Cardiolipin Biosynthesis CL(20:3(11Z,14Z,17Z)/20:5(5Z,8Z,11Z,14Z,17Z)/20:3(11Z,14Z,17Z)/22:6(4Z,7Z,10Z,13Z,16Z,19Z)) (SMP0337717)

Organism: Mus musculus
Category: Metabolite Pathway / Metabolic

Summary:
Cardiolipin (CL) is an important component of the inner mitochondrial membrane where it constitutes about 20% of the total lipid composition. It is essential for the optimal function of numerous enzymes that are involved in mitochondrial energy metabolism (Wikipedia). Cardiolipin biosynthesis occurs mainly in the mitochondria, but there also exists an alternative synthesis route for CDP-diacylglycerol that takes place in the endoplasmic reticulum. This second route may supplement this pathway. All membrane-localized enzymes are coloured dark green in the image. First, dihydroxyacetone phosphate (or glycerone phosphate) from glycolysis is used by the cytosolic enzyme glycerol-3-phosphate dehydrogenase [NAD(+)] to synthesize sn-glycerol 3-phosphate. Second, the mitochondrial outer membrane enzyme glycerol-3-phosphate acyltransferase esterifies an acyl-group to the sn-1 position of sn-glycerol 3-phosphate to form 1-acyl-sn-glycerol 3-phosphate (lysophosphatidic acid or LPA). Third, the enzyme 1-acyl-sn-glycerol-3-phosphate acyltransferase converts LPA into phosphatidic acid (PA or 1,2-diacyl-sn-glycerol 3-phosphate) by esterifying an acyl-group to the sn-2 position of the glycerol backbone. PA is then transferred to the inner mitochondrial membrane to continue cardiolipin synthesis. Fourth, magnesium-dependent phosphatidate cytidylyltransferase catalyzes the conversion of PA into CDP-diacylglycerol. Fifth, CDP-diacylglycerol--glycerol-3-phosphate 3-phosphatidyltransferase synthesizes phosphatidylglycerophosphate (PGP). Sixth, phosphatidylglycerophosphatase and protein-tyrosine phosphatase dephosphorylates PGP to form phosphatidylglycerol (PG). Last, cardiolipin synthase catalyzes the synthesis of cardiolipin by transferring a phosphatidyl group from a second CDP-diacylglycerol to PG. It requires a divalent metal cation cofactor.

Reactions among these elements:
1. Dihydroxyacetone phosphate + NADH => Glycerol 3-phosphate + NAD; enzyme: Glycerol-3-phosphate dehydrogenase [NAD(+)], cytoplasmic (Gpd1)

Proteins:
Glycerol-3-phosphate dehydrogenase [NAD(+)], cytoplasmic (Gpd1, P13707); Glycerol-3-phosphate dehydrogenase [NAD(+)], cytoplasmic (Gpd1, Q5DTS5); 1-Acyl-sn-glycerol-3-phosphate acyltransferase epsilon (Agpat5, Q9D1E8); 1-acyl-sn-glycerol-3-phosphate acyltransferase epsilon (Agpat5, Q8CGN6); Phosphatidate cytidylyltransferase 2 (Cds2, Q99L43); Phosphatidate cytidylyltransferase 2 (Cds2, Q6NSU1); CDP-diacylglycerol--glycerol-3-phosphate 3-phosphatidyltransferase, mitochondrial (Pgs1, Q8BHF7); CDP-diacylglycerol--glycerol-3-phosphate 3-phosphatidyltransferase, mitochondrial (Pgs1, Q8R4R7); Phosphatidylglycerophosphatase and protein-tyrosine phosphatase 1 (Ptpmt1, Q66GT5); Phosphatidylglycerophosphatase and protein-tyrosine phosphatase 1 (Ptpmt1, Q9D622); Glycerol-3-phosphate acyltransferase; Cardiolipin synthase

Genes in the diagram:
Gpam, Crls1

Metabolites:
Coenzyme A; Cytidine monophosphate; Cytidine triphosphate; Dihydroxyacetone phosphate; Eicosapentaenoyl-CoA; Eicosatrienoyl-CoA; Glycerol 3-phosphate; Hydrogen Ion; NAD; NADH; PG(16:0/16:0); Phosphate; Pyrophosphate; Water

References:
PMID 3027100, PMID 3755721, PMID 3015943, PMID 1721057, PMID 16682971, PMID 16141072